One subsystem of backUp (SysBioChalmers/LiverCellMetabolismSimulation), a genome-scale metabolic model of Homo sapiens: 59 reactions and 61 genes.

reaction | equation | compartment | EC | gene rule | PMID
HMR_0457 | ATP + glycerate => 3-phospho-D-glycerate + ADP | cytosol | 2.7.1.31 | GLYCTK | -
HMR_3839 | 3-phospho-D-glycerate + NAD+ <=> 3-phosphonooxypyruvate + H+ + NADH | cytosol | 1.1.1.95 | PHGDH or UBAC2 | -
HMR_3841 | 3-phosphonooxypyruvate + glutamate <=> 3-phosphoserine + AKG | cytosol | 2.6.1.52 | PSAT1 | -
HMR_3843 | 3-phosphoserine + H2O => Pi + serine | cytosol | 3.1.3.3 | VPS29 or PSPH or PSPHP1 | -
HMR_3845 | serine + THF <=> 5,10-methylene-THF + glycine + H2O | cytosol | 2.1.2.1 | SHMT1 | -
HMR_3901 | glycine + SAM => SAH + sarcosine | cytosol | 2.1.1.20 | GNMT | -
N, N-Dimethylglycine:Electron-Transfer Flavoprotein Oxidoreductase (Demethylating) | formaldehyde + H+ + NADPH + sarcosine <=> dimethylglycine + H2O + NADP+ | cytosol | 1.5.8.4 | PDPR or DMGDH | -
HMR_4582 | arginine + glycine <=> guanidinoacetate + ornithine | cytosol | 2.1.4.1 | GATM | -
HMR_3883 | serine => NH3 + pyruvate | cytosol | 4.3.1.17, 4.3.1.19 | SDS or SDSL or SRR | -
HMR_4198 | pyruvate + serine => alanine + hydroxypyruvate | cytosol | 2.6.1.51 | AGXT | -
HMR_4199 | H2O + N-acetyl-L-alanine <=> acetate + alanine | cytosol | 3.5.1.14 | ABHD14A-ACY1 or ACY1 | -
HMR_4937 | alanine + GSH <=> cys-gly + gamma-L-glutamyl-L-alanine | cytosol | 2.3.2.2 | GGT5 or GGT1 or GGTLC2 or GGT7 or ENSG00000133475 or GGT6 or ENSG00000183038 | -
HMR_4466 | hydroxypyruvate => 2-hydroxy-3-oxopropanoate | cytosol | 5.3.1.22 | HYI | -
HMR_4200 | serine => dehydroalanine + H2O | cytosol | 4.3.1.17, 4.3.1.19 | SDS or SDSL or SRR | -
HMR_3974 | dehydroalanine + H2O => NH3 + pyruvate | cytosol | 4.3.1.17, 4.3.1.19 | SDS or SDSL or SRR | -
HMR_0460 | ATP + glycerate => 3-phospho-D-glycerate + ADP | mitochondrion | 2.7.1.31 | GLYCTK | -
HMR_3750 | CoA + isobutyrylglycine <=> glycine + isobutyryl-CoA | mitochondrion | 2.3.1.13 | GLYAT or GLYATL2 or GLYATL1 | -
HMR_3771 | CoA + isovalerylglycine <=> glycine + isovaleryl-CoA | mitochondrion | 2.3.1.13 | GLYAT or GLYATL2 or GLYATL1 | -
HMR_3772 | 3-methylcrotonoylglycine + CoA <=> 3-methylcrotonyl-CoA + glycine | mitochondrion | 2.3.1.13 | GLYAT or GLYATL2 or GLYATL1 | -
HMR_3770 | 3-methylcrotonyl-CoA + FADH2 <=> FAD + isovaleryl-CoA | mitochondrion | 1.3.8.5 | ACADSB | -
HMR_3782 | 2-methylbutyryl-CoA + glycine <=> 2-methylbutyrylglycine + CoA | mitochondrion | 2.3.1.13 | GLYAT or GLYATL2 or GLYATL1 | -
HMR_3847 | CoA + L-2-amino-3-oxobutanoic acid <=> acetyl-CoA + glycine | mitochondrion | 2.3.1.29 | GCAT | -
HMR_3794 | CoA + N-acetyl-L-alanine <=> acetyl-CoA + alanine | mitochondrion | 2.3.1.1 | NAGS | -
HMR_4788 | alanine + glyoxalate => glycine + pyruvate | mitochondrion | 2.6.1.44 | AGXT2 or AGXT | -
HMR_3939 | 2-amino-3-oxoadipate + CoA <=> glycine + succinyl-CoA | mitochondrion | 2.3.1.37 | ALAS1 or ALAS2 or CPNE7 | -
HMR_4742 | glycine + succinyl-CoA => 5-aminolevulinate + CO2 + CoA | mitochondrion | 2.3.1.37 | ALAS1 or ALAS2 or CPNE7 | -
HMR_4792 | 5,10-methylene-THF + glycine + H2O <=> serine + THF | mitochondrion | 2.1.2.1 | SHMT2 | -
HMR_8434 | S-aminomethyldihydrolipoamide + THF => 5,10-methylene-THF + dihydrolipoamide + NH3 | mitochondrion | 1.8.1.4, 2.1.2.10 | DLD or GCSH or AMT or GLDC | -
HMR_6409 | H+ + lipoamide + NADH <=> dihydrolipoamide + NAD+ | mitochondrion | 1.8.1.4, 2.1.2.10 | DLD or GCSH or AMT or GLDC | -
HMR_8436 | S-aminomethyldihydrolipoylprotein + THF => 5,10-methylene-THF + dihydrolipoylprotein + NH3 | mitochondrion | 1.8.1.4, 2.1.2.10 | DLD or GCSH or AMT or GLDC | -
HMR_8437 | H+ + lipoylprotein + NADH <=> dihydrolipoylprotein + NAD+ | mitochondrion | 1.8.1.4, 2.1.2.10 | DLD or GCSH or AMT or GLDC | -
HMR_8433 | glycine + lipoamide => CO2 + S-aminomethyldihydrolipoamide | mitochondrion | 1.8.1.4, 2.1.2.10 | DLD or GCSH or AMT or GLDC | -
HMR_8435 | glycine + lipoylprotein => CO2 + S-aminomethyldihydrolipoylprotein | mitochondrion | 1.4.4.2 | DLD or GCSH or AMT or GLDC | -
HMR_3752 | FADH2 + methacrylyl-CoA <=> FAD + isobutyryl-CoA | mitochondrion | 1.3.8.5 | ACADSB | -
HMR_3784 | 2-methylbutyryl-CoA + FAD <=> FADH2 + tiglyl-CoA | mitochondrion | 1.3.8.5 | ACADSB | -
HMR_3849 | H2O + O2 + sarcosine => formaldehyde + glycine + H2O2 | compartment p | 1.5.3.1, 1.5.99.1 | SARDH or PIPOX | -
HMR_4789 | glycine + H2O + O2 => glyoxalate + H2O2 + NH3 | compartment p | 1.4.3.3 | DAO | -
HMR_4791 | alanine + glyoxalate => glycine + pyruvate | compartment p | 2.6.1.44 | AGXT | -
HMR_4467 | pyruvate + serine => alanine + hydroxypyruvate | compartment p | 2.6.1.51 | AGXT | -
HMR_3852 | aminoacetone + H2O + O2 => H2O2 + methylglyoxal + NH3 | cytosol | 1.4.3.21 | AOC3 | -
HMR_3856 | H+ + methylglyoxal + NADH => D-lactaldehyde + NAD+ | cytosol | 1.1.1.79, 1.1.1.81 | GRHPR | -
HMR_3860 | L-2-amino-3-oxobutanoic acid => aminoacetone + CO2 | mitochondrion | - | - | -
HMR_4584 | ATP + creatine <=> ADP + creatine-phosphate + 2 H+ | cytosol | 2.7.3.2 | CKM or CKMT2 or CKB or CKMT1A or CKMT1B | -
HMR_4696 | choline + NAD+ => betaine_aldehyde + H+ + NADH | cytosol | 1.1.99.1 | CHDH | -
HMR_4697 | betaine_aldehyde + H2O + NAD+ => betaine + 2 H+ + NADH | cytosol | 1.2.1.8 | ALDH7A1 or LOC642502 | -
HMR_4699 | betaine + homocysteine => dimethylglycine + methionine | cytosol | 2.1.1.5 | BHMT2 or BHMT | -
HMR_4698 | betaine_aldehyde + H2O + NADP+ => betaine + 2 H+ + NADPH | cytosol | 1.2.1.8 | ALDH7A1 or LOC642502 | -
HMR_8439 | dimethylglycine + FAD + H2O => FADH2 + formaldehyde + sarcosine | mitochondrion | 1.5.8.4 | DMGDH | -
HMR_8441 | choline + FAD => betaine_aldehyde + FADH2 | mitochondrion | 1.1.99.1 | CHDH | -
HMR_8440 | betaine_aldehyde + H2O + NAD+ => betaine + 2 H+ + NADH | mitochondrion | 1.2.1.8 | ALDH7A1 or LOC642502 | -
HMR_9718 | ATP + homoserine => ADP + O-phospho-L-homoserine | cytosol | 2.7.1.39 | - | -
HMR_9486 | H2O + O-phospho-L-homoserine => Pi + threonine | cytosol | 4.2.3.1 | THNSL1 | -
HMR_4284 | threonine => acetaldehyde + glycine | cytosol | - | - | -
HMR_4348 | threonine => 2-oxobutyrate + NH3 | cytosol | 4.3.1.19 | SDS or SDSL | -
HMR_8442 | 2-oxobutyrate + CoA + NAD+ => CO2 + H+ + NADH + propanoyl-CoA | cytosol | 1.2.7.2 | - | -
HMR_5392 | 5 ATP + 5 glutamate + THF => 5 ADP + 5 Pi + THF-hexaglutamate | cytosol | 6.3.2.17 | FPGS | -
HMR_5393 | 5 H2O + THF-hexaglutamate => 5 glutamate + THF | cytosol | 3.4.19.9 | GGH | -
HMR_7702 | glyoxalate + H+ + NADPH <=> glycolate + NADP+ | cytosol | 1.1.1.79, 1.1.1.81 | GRHPR | -
HMR_7703 | glycolate + O2 => glyoxalate + H2O2 | cytosol | 1.1.3.15 | HAO1 or HAO2 | -

Genes: GLYCTK, GLYAT, GLYATL2, GLYATL1, ACADSB, NAGS, PHGDH, UBAC2, PSAT1, VPS29, PSPH, PSPHP1, SHMT1, GCAT, SARDH, PIPOX, AOC3, GRHPR, SDS, SDSL, SRR, GNMT, ALAS1, ALAS2, CPNE7, AGXT, ABHD14A-ACY1, ACY1, HYI, GATM, CKM, CKMT2, CKB, CKMT1A, CKMT1B, CHDH, ALDH7A1, LOC642502, BHMT2, BHMT, PDPR, DMGDH, AGXT2, DAO, SHMT2, GGT5, GGT1, GGTLC2, GGT7, ENSG00000133475, GGT6, ENSG00000183038, FPGS, GGH, DLD, GCSH, AMT, GLDC, HAO1, HAO2, THNSL1

Subsystem: Glycine, serine and threonine metabolism